Glutamate metabolism (aminosugars metabolism) in Saccharomyces cerevisiae S288C
Subsystem of iFF708 (Sophlechim/Modelagem-in-silico-de-plataformas-microbianas-em-escala-gen-mica), a genome-scale metabolic model of Saccharomyces cerevisiae S288C. It holds 21 reactions and 16 genes.

- (S)-1-pyrroline-5-carboxylate_C5H7NO2 + NAD(+)_C21H27N7O14P2 -> glutamate_C5H9NO4 + NADH_C21H29N7O14P2 in the mitochondrion. Hypothetical enzyme, no gene assigned.
- N-acetyl-D-glucosamine 1-phosphate_C8H16NO9P <-> N-acetyl-D-glucosamine 6-phosphate_C8H16NO9P in the cytosol. Phosphoacetylglucosamine mutase (EC 5.4.2.3), encoded by PCM1.
- D-glucosamine 6-phosphate_C6H14NO8P + acetyl-CoA_C23H38N7O17P3S <-> N-acetyl-D-glucosamine 6-phosphate_C8H16NO9P + coenzyme A_C21H36N7O16P3S in the cytosol. Glucosamine 6-phosphate N-acetyltransferase (EC 2.3.1.4), encoded by GNA1.
- L-glutamate 5-semialdehyde_C5H9NO3 + NADP(+)_C21H28N7O17P3 -> glutamate_C5H9NO4 + NADPH_C21H30N7O17P3 in the mitochondrion. Delta-1-pyrroline-5-carboxylate dehydrogenase, mitochondrial (EC 1.5.1.12), encoded by PUT2.
- N-acetyl-D-glucosamine 1-phosphate_C8H16NO9P + UTP_C9H15N2O15P3 <-> diphosphate_H4O7P2 + UDP-N-acetyl-D-galactosamine_C17H27N3O17P2 in the cytosol. UDP-N-acetylglucosamine pyrophosphorylase (EC 2.7.7.23), encoded by QRI1.
- UDP-N-acetyl-D-galactosamine_C17H27N3O17P2 -> UDP_C9H14N2O12P2 + chitin in the cytosol. Chitin synthase 3 (EC 2.4.1.16), encoded by CHS3.
- UDP-N-acetyl-D-galactosamine_C17H27N3O17P2 -> UDP_C9H14N2O12P2 + chitin in the cytosol. Chitin synthase 2 (EC 2.4.1.16), encoded by CHS2.
- UDP-N-acetyl-D-galactosamine_C17H27N3O17P2 -> UDP_C9H14N2O12P2 + chitin in the cytosol. Chitin synthase 1 (EC 2.4.1.16), encoded by CHS1.
- NADP(+)_C21H28N7O17P3 + succinate semialdehyde_C4H6O3 -> NADPH_C21H30N7O17P3 + succinate_C4H6O4 in the cytosol. Succinate-semialdehyde dehydrogenase [NADP+] (EC 1.2.1.16), encoded by UGA2.
- NADPH_C21H30N7O17P3 + NH3_H3N + 2-oxoglutarate_C5H6O5 -> L-glutamate_C5H9NO4 + NADP(+)_C21H28N7O17P3 in the cytosol. NADP-specific glutamate dehydrogenase 1 (EC 1.4.1.4), encoded by GDH1.
- L-glutamate_C5H9NO4 + NH3_H3N + ATP_C10H16N5O13P3 -> phosphate_H3O4P + L-glutamine_C5H10N2O3 + ADP_C10H15N5O10P2 in the cytosol. Glutamine synthetase (EC 6.3.1.2), encoded by GLN1.
- L-glutamine_C5H10N2O3 -> L-glutamate_C5H9NO4 + NH3_H3N in the cytosol. Glutaminase B (EC 3.5.1.2), no gene assigned.
- L-glutamate_C5H9NO4 + NAD(+)_C21H27N7O14P2 -> NADH_C21H29N7O14P2 + NH3_H3N + 2-oxoglutarate_C5H6O5 in the cytosol. NAD-specific glutamate dehydrogenase (EC 1.4.1.2), encoded by GDH2.
- NADH_C21H29N7O14P2 + L-glutamine_C5H10N2O3 + 2-oxoglutarate_C5H6O5 -> 2 L-glutamate_C5H9NO4 + NAD(+)_C21H27N7O14P2 in the cytosol. Glutamate synthase [NADH] (EC 1.4.1.14), encoded by GLT1.
- L-glutamate_C5H9NO4 -> gamma-aminobutyrate_C4H9NO2 + CO2_CO2 in the cytosol. Glutamate decarboxylase (EC 4.1.1.15), encoded by GAD1.
- gamma-aminobutyrate_C4H9NO2 + 2-oxoglutarate_C5H6O5 -> L-glutamate_C5H9NO4 + succinate semialdehyde_C4H6O3 in the cytosol. 4-aminobutyrate aminotransferase (EC 2.6.1.19), encoded by UGA1.
- NADPH_C21H30N7O17P3 + NH3_H3N + 2-oxoglutarate_C5H6O5 -> L-glutamate_C5H9NO4 + NADP(+)_C21H28N7O17P3 in the cytosol. NADP-specific glutamate dehydrogenase 2 (EC 1.4.1.4), encoded by GDH3.
- L-glutamine_C5H10N2O3 + beta-D-fructofuranose 6-phosphate_C6H13O9P -> D-glucosamine 6-phosphate_C6H14NO8P + L-glutamate_C5H9NO4 in the cytosol. Glucosamine--fructose-6-phosphate aminotransferase [isomerizing] (EC 2.6.1.16), encoded by GFA1.
- D-glucosamine 6-phosphate_C6H14NO8P -> NH3_H3N + beta-D-fructofuranose 6-phosphate_C6H13O9P in the cytosol. Glucosamine-6-phosphate deaminase (EC 5.3.1.10), no gene assigned.
- D-glucosamine 6-phosphate_C6H14NO8P <-> D-glucosamine 1-phosphate_C6H14NO8P in the cytosol. Phosphoacetylglucosamine mutase (EC 5.4.2.3), encoded by PCM1.
- L-glutamine_C5H10N2O3 -> L-glutamate_C5H9NO4 + NH3_H3N in the cytosol. Glutaminase A (EC 3.5.1.2), no gene assigned.

Genes: UGA2, GLN1, CHS3, CHS2, CHS1, GLT1, UGA1, GFA1, PCM1, GDH1, GDH3, GDH2, PUT2, QRI1, GNA1, GAD1